GCA_001314995.1 (dienerlab/2026_strain_course): NAD de novo biosynthesis IV (anaerobic)
Organism: an organism or community that the file does not name
6 reactions and 4 genes.

1. ATP:nicotinamide-nucleotide adenylyltransferase, EC 2.7.7.18
   ATP + Nicotinamide ribonucleotide <-> NAD + PPi  (cytosol)
   Genes: CP012938_1_1923
   KEGG R00137; MetaNetX MNXR95841

2. glycerone phosphate:iminosuccinate alkyltransferase (cyclizing), EC 2.5.1.72
   Iminoaspartate + Glycerone-phosphate -> 2 H2O + Phosphate + Quinolinate  (cytosol)
   Genes: CP012938_1_3166
   KEGG R04292; MetaNetX MNXR103400

3. Nicotinate-nucleotide:pyrophosphate phosphoribosyltransferase (carboxylating), EC 2.4.2.19
   H+ + PRPP + Quinolinate -> CO2 + PPi + Nicotinate ribonucleotide  (cytosol)
   Genes: CP012938_1_1621
   KEGG R03348; MetaNetX MNXR101980

4. ATP:nicotinamide-nucleotide adenylyltransferase, EC 2.7.7.18
   ATP + Nicotinate ribonucleotide <-> PPi + Deamido-NAD  (cytosol)
   Genes: CP012938_1_1923
   KEGG R03005; MetaNetX MNXR101978

5. deamido-NAD+:ammonia ligase (AMP-forming), EC 6.3.5.1
   ATP + NH3 + Deamido-NAD -> 2 H+ + NAD + AMP + PPi  (cytosol)
   Genes: CP012938_1_100
   KEGG R00189; MetaNetX MNXR101897

6. Deamido-NAD+:L-glutamine amido-ligase (AMP-forming), EC 6.3.5.1
   H2O + ATP + L-Glutamine + Deamido-NAD -> 2 H+ + NAD + AMP + L-Glutamate + PPi  (cytosol)
   Genes: CP012938_1_100
   KEGG R00257; MetaNetX MNXR97678

Genes: CP012938_1_1923, CP012938_1_100, CP012938_1_1621, CP012938_1_3166